# Styrene degradation - Bordetella pertussis Tohama I
KEGG pathway bpe00643
Organism: Bordetella pertussis Tohama I (Prokaryotes > Bacteria > Betaproteobacteria > Bordetella)
Derived from the reference map by orthology, which does not show that the pathway is active here.
Class: Metabolism > Xenobiotics biodegradation and metabolism

[Reactions]
* Homogentisate => 4-Maleylacetoacetate. Homogentisate + Oxygen <=> 4-Maleylacetoacetate (R02519, EC 1.13.11.5). Catalysed by homogentisate 1,2-dioxygenase: hmgA (BP3134).
* 4-Maleylacetoacetate <=> 4-Fumarylacetoacetate (R03181, EC 5.2.1.2). Catalysed by maleylacetoacetate isomerase: BP1238.
* 4-Fumarylacetoacetate => Fumarate + Acetoacetate. Acetoacetate + Fumarate <=> 4-Fumarylacetoacetate + H2O (R01364, EC 3.7.1.2). Catalysed by fumarylacetoacetase: fahA (BP3135).
* Acrylamide => Acrylic acid. Acrylic acid + Ammonia <=> Acrylamide + H2O (R05551, EC 3.5.1.4). Catalysed by amidase: BP2039, BP0722, BP0487.
* 2-Phenylacetamide => Phenylacetic acid. 2-Phenylacetamide + H2O <=> Phenylacetic acid + Ammonia (R02540, EC 3.5.1.4). Catalysed by amidase: BP2039, BP0722, BP0487.
